A KEGG organism pathway
Organism: Propionibacterium freudenreichii subsp. freudenreichii DSM 20271 (Prokaryotes > Bacteria > Actinomycetota > Propionibacterium)
Derived from the reference map by orthology, which does not show that the pathway is active here.

Reactions
* Succinate + Quinone => Fumarate + Hydroquinone. Quinone + Succinate <=> Hydroquinone + Fumarate (R02164, EC 1.3.5.1). Catalysed by succinate dehydrogenase flavoprotein subunit: RM25_1351, RM25_1247; succinate dehydrogenase iron-sulfur subunit: RM25_1350, RM25_1246; succinate dehydrogenase cytochrome b subunit: RM25_1352, RM25_1248.
* Ubiquinone + NADH + H+ => Ubiquinol + NAD+. Ubiquinone + NADH + H+ + 4 H+ <=> Ubiquinol + NAD+ + 4 H+ (R11945, EC 7.1.1.2). Catalysed by NADH-quinone oxidoreductase subunit A: RM25_0476; NADH-quinone oxidoreductase subunit B: RM25_0477; NADH-quinone oxidoreductase subunit C: RM25_0478; NADH-quinone oxidoreductase subunit D: RM25_0479; NADH-quinone oxidoreductase subunit E: RM25_0480; NADH-quinone oxidoreductase subunit F: RM25_0481; NADH-quinone oxidoreductase subunit G: RM25_0482; NADH-quinone oxidoreductase subunit H: RM25_0483; NADH-quinone oxidoreductase subunit I: RM25_0484; NADH-quinone oxidoreductase subunit J: RM25_0485; NADH-quinone oxidoreductase subunit K: RM25_0486; NADH-quinone oxidoreductase subunit L: RM25_0487; NADH-quinone oxidoreductase subunit M: RM25_0488; NADH-quinone oxidoreductase subunit N: RM25_0489.

Other genes on the map
* RM25_0178: Cytochrome bd-type menaquinol oxidase subunit I [K00425; EC 7.1.1.7]
* RM25_0179: Cytochrome d ubiquinol oxidase, subunit II [K00426; EC 7.1.1.7]
* RM25_1130: ATP synthase subunit alpha [K02111; EC 7.1.2.2, 7.2.2.1]
* RM25_1128: ATP synthase subunit beta [K02112; EC 7.1.2.2, 7.2.2.1]
* RM25_1129: ATP synthase gamma chain [K02115]
* RM25_1131: ATP synthase F1, delta subunit [K02113]
* RM25_1127: ATP synthase F1, epsilon subunit [K02114]
* RM25_1134: ATP synthase subunit a [K02108]
* RM25_1132: ATP synthase subunit b [K02109]
* RM25_1133: ATP synthase C chain (F1F0-ATPase subunit c) [K02110]
* RM25_2249: Inorganic diphosphatase [K01507; EC 3.6.1.1]
* RM25_1943: Inorganic diphosphatase [K01507; EC 3.6.1.1]
* RM25_0277: HAD-superfamily hydrolase, subfamily IA, variant 1 [K06019; EC 3.6.1.1]
* RM25_1901: Polyphosphate kinase [K00937; EC 2.7.4.1]

This pathway is Oxidative phosphorylation - Propionibacterium freudenreichii subsp. freudenreichii DSM 20271.
KEGG pathway pfre00190
Class: Metabolism > Energy metabolism

Modules complete in this genome
* NADH:quinone oxidoreductase, prokaryotes (M00144)
* F-type ATPase, prokaryotes and chloroplasts (M00157)
